One subsystem of AGORA2 Salmonella enterica subsp enterica serovar Enteritidis str CDC 2010K 1565, a genome-scale metabolic model of Salmonella enterica subsp enterica serovar Enteritidis str CDC 2010K 1565, version 2.01: 4 reactions and 3 genes.

1. Aminobutyraldehyde Dehydrogenase, EC 1.2.1.-, 1.2.1.19, 1.2.1.3
   4-Aminobutanal + H2O + NAD+ -> 4-Aminobutanoate + 2 H+ + NADH  (cytosol)
   Genes: SEEE1565_RS35035 or SEEE1565_RS42080

2. 4-Aminobutyraldehyde:nad[c]+ oxidoreductase, EC 1.2.1.3
   4-Aminobutanal + H2O + NADP+ <-> 4-Aminobutanoate + 2 H+ + NADPH  (cytosol)
   Genes: SEEE1565_RS35035

3. Aspartate 1-Decarboxylase, EC 4.1.1.11, 4.1.1.15
   L-aspartate + H+ -> beta-alanine + CO2  (cytosol)
   Genes: 886719.3.2136.peg

4. Beta-Aminopropion Aldehyde:NAD+ Oxidoreductase
   beta-Aminopropion aldehyde + H2O + NAD+ -> beta-alanine + 2 H+ + NADH  (cytosol)
   Genes: SEEE1565_RS35035

Genes: SEEE1565_RS35035, SEEE1565_RS42080, 886719.3.2136.peg

Subsystem: Beta-alanine metabolism